Organism: Bos taurus
Category: Metabolic

## Summary
A triglyceride (TG, triacylglycerol, TAG, or triacylglyceride) is an ester derived from glycerol and three fatty acids. Triglycerides are the main constituents of body fat in humans and other animals, as well as vegetable fat. They are also present in the blood to enable the bidirectional transference of adipose fat and blood glucose from the liver, and are a major component of human skin oils (Wikipedia). De novo biosynthesis of triglycerides is also known as the phosphatidic acid pathway, and it is mainly associated with the liver and adipose tissue. All membrane-localized enzymes are coloured dark green in the image. First, dihydroxyacetone phosphate (or glycerone phosphate) from glycolysis is used by the cytosolic enzyme glycerol-3-phosphate dehydrogenase [NAD(+)] to synthesize sn-glycerol 3-phosphate. Second, the mitochondrial outer membrane enzyme glycerol-3-phosphate acyltransferase esterifies an acyl-group to the sn-1 position of sn-glycerol 3-phosphate to form 1-acyl-sn-glycerol 3-phosphate (lysophosphatidic acid or LPA). The next three steps are localized to the endoplasmic reticulum membrane. The enzyme 1-acyl-sn-glycerol-3-phosphate acyltransferase converts LPA into phosphatidic acid (1,2-diacyl-sn-glycerol 3-phosphate) by esterifying an acyl-group to the sn-2 position of the glycerol backbone. Next, magnesium-dependent phosphatidate phosphatase catalyzes the conversion of phosphatidic acid into diacylglycerol. Last, the enzyme diacylglycerol O-acyltransferase synthesizes triacylglycerol from diacylglycerol and a fatty acyl-CoA.

## Proteins
Glycerol-3-phosphate dehydrogenase [NAD(+)], cytoplasmic (GPD1, Q5EA88); Dihydroxyacetone phosphate acyltransferase (GNPAT, A4IF87); Lipin 1 (LPIN1, E1BPE8); Diacylglycerol O-acyltransferase 1 (DGAT1, Q8MK44); 1-acyl-sn-glycerol-3-phosphate acyltransferase alpha (AGPAT1, Q95JH2)

## Metabolites
Coenzyme A; DG(18:4(6Z,9Z,12Z,15Z)/18:4(6Z,9Z,12Z,15Z)/0:0); Dihydroxyacetone phosphate; Erucoyl-CoA; Glycerol 3-phosphate; Hydrogen Ion; LPA(18:4(6Z,9Z,12Z,15Z)/0:0); NAD; NADH; PA(18:4(6Z,9Z,12Z,15Z)/18:4(6Z,9Z,12Z,15Z)); Phosphate; Stearidonoyl-CoA; TG(18:4(6Z,9Z,12Z,15Z)/18:4(6Z,9Z,12Z,15Z)/22:1(13Z)); Water

## Steps
1. NADH + Dihydroxyacetone phosphate + Hydrogen Ion => NAD + Glycerol 3-phosphate; enzyme: Glycerol-3-phosphate dehydrogenase [NAD(+)], cytoplasmic (GPD1)
2. Glycerol 3-phosphate + Stearidonoyl-CoA => Coenzyme A + LPA(18:4(6Z,9Z,12Z,15Z)/0:0); enzyme: Dihydroxyacetone phosphate acyltransferase (GNPAT)
3. Transport: LPA(18:4(6Z,9Z,12Z,15Z)/0:0) [Mitochondrial Outer Membrane] => LPA(18:4(6Z,9Z,12Z,15Z)/0:0) [Endoplasmic Reticulum Membrane]
4. LPA(18:4(6Z,9Z,12Z,15Z)/0:0) + Stearidonoyl-CoA => Coenzyme A + PA(18:4(6Z,9Z,12Z,15Z)/18:4(6Z,9Z,12Z,15Z)); enzyme: 1-acyl-sn-glycerol-3-phosphate acyltransferase alpha (AGPAT1)
5. Water + PA(18:4(6Z,9Z,12Z,15Z)/18:4(6Z,9Z,12Z,15Z)) => DG(18:4(6Z,9Z,12Z,15Z)/18:4(6Z,9Z,12Z,15Z)/0:0) + Phosphate; enzyme: Lipin 1 (LPIN1)
6. DG(18:4(6Z,9Z,12Z,15Z)/18:4(6Z,9Z,12Z,15Z)/0:0) + Erucoyl-CoA => Coenzyme A + TG(18:4(6Z,9Z,12Z,15Z)/18:4(6Z,9Z,12Z,15Z)/22:1(13Z)); enzyme: Diacylglycerol O-acyltransferase 1 (DGAT1)

## Linked pathways
Glycolysis via Dihydroxyacetone phosphate

Pathway: De Novo Triacylglycerol Biosynthesis TG(18:4(6Z,9Z,12Z,15Z)/18:4(6Z,9Z,12Z,15Z)/22:1(13Z)) (SMP0076021, PW077037)